Pathway: Viral life cycle - HIV-1 - Escherichia coli O18:K1:H7 UTI89 (UPEC)
KEGG pathway eci03250
Organism: Escherichia coli O18:K1:H7 UTI89 (UPEC) (Prokaryotes > Bacteria > Enterobacteria > Escherichia)
Derived from the reference map by orthology, which does not show that the pathway is active here.
Class: Genetic Information Processing > Information processing in viruses

Genes:
  ppiA (UTI89_C3866): peptidyl-prolyl cis-trans isomerase [K03767; EC 5.2.1.8]
